model_Cauris2020 (icakin/Candidas): Transporters pathway (part 1 of 9)
Organism: an organism or community that the file does not name
1035 reactions.

- C00109_2-Oxobutanoate [mitochondria] <-> C00109_2-Oxobutanoate [cytoplasmic]. 2-Oxobutanoate (Mito) <=> 2-Oxobutanoate (Cyto), no gene assigned.
- C00522_(R)-Pantoate [mitochondria] <-> C00522_(R)-Pantoate [cytoplasmic]. (R)-Pantoate (Mito) <=> (R)-Pantoate (Cyto), no gene assigned.
- C00054_Adenosine 3',5'-bisphosphate [mitochondria] <-> C00054_Adenosine 3',5'-bisphosphate [cytoplasmic]. Adenosine-3-5-biphosphate (Mito) <=> Adenosine-3-5-biphosphate (Cyto), no gene assigned.
- C00266_Glycolaldehyde [cytoplasmic] <-> C00266_Glycolaldehyde [extracellular]. Glycolaldehyde (cyto) <=> Glycolaldehyde (Extr), no gene assigned.
- C02223_2-Methylbutanal [mitochondria] <-> C02223_2-Methylbutanal [cytoplasmic]. 2-Methylbutanal (Mito) <=> 2-Methylbutanal (Cyto), no gene assigned.
- C00208_Maltose [extracellular] -> C00208_Maltose [cytoplasmic]. Maltose (extr) => Maltose (cyto), no gene assigned.
- C00055_CMP [mitochondria] + C00063_CTP [cytoplasmic] -> C00063_CTP [mitochondria] + C00055_CMP [cytoplasmic]. CMP (Mito) + CTP (Cyto) => CMP (Cyto) + CTP (Mito), no gene assigned.
- C01081_Thiamin monophosphate [extracellular] + C00055_CMP [cytoplasmic] -> C01081_Thiamin monophosphate [cytoplasmic] + C00055_CMP [extracellular]. 1.0 Thiamin monophosphate (extr) + 1.0 CMP (cyto) => 1.0 Thiamin monophosphate (cyto) + 1.0 CMP (extr), no gene assigned.
- C00363_dTDP [extracellular] + C01081_Thiamin monophosphate [cytoplasmic] -> C01081_Thiamin monophosphate [extracellular] + C00363_dTDP [cytoplasmic]. 1.0 Thiamin monophosphate (cyto) + 1.0 dTDP (extr) => 1.0 Thiamin monophosphate (extr) + 1.0 dTDP (cyto), no gene assigned.
- C00459_dTTP [extracellular] + C00363_dTDP [cytoplasmic] -> C00363_dTDP [extracellular] + C00459_dTTP [cytoplasmic]. 1.0 dTTP (extr) + 1.0 dTDP (cyto) => 1.0 dTDP (extr) + 1.0 dTTP (cyto), no gene assigned.
- C00363_dTDP [extracellular] + C00063_CTP [cytoplasmic] -> C00063_CTP [extracellular] + C00363_dTDP [cytoplasmic]. 1.0 CTP (cyto) + 1.0 dTDP (extr) => 1.0 dTDP (cyto) + 1.0 CTP (extr), no gene assigned.
- C00075_UTP [extracellular] + C00363_dTDP [cytoplasmic] -> C00363_dTDP [extracellular] + C00075_UTP [cytoplasmic]. 1.0 UTP (extr) + 1.0 dTDP (cyto) => 1.0 dTDP (extr) + 1.0 UTP (cyto), no gene assigned.
- C00075_UTP [cytoplasmic] + C01081_Thiamin monophosphate [extracellular] -> C01081_Thiamin monophosphate [cytoplasmic] + C00075_UTP [extracellular]. 1.0 Thiamin monophosphate (extr) + 1.0 UTP (cyto) => 1.0 Thiamin monophosphate (cyto) + 1.0 UTP (extr), no gene assigned.
- C00075_UTP [extracellular] + C00063_CTP [cytoplasmic] -> C00075_UTP [cytoplasmic] + C00063_CTP [extracellular]. 1.0 CTP (cyto) + 1.0 UTP (extr) => 1.0 CTP (extr) + 1.0 UTP (cyto), no gene assigned.
- C00459_dTTP [cytoplasmic] + C00075_UTP [extracellular] -> C00459_dTTP [extracellular] + C00075_UTP [cytoplasmic]. 1.0 dTTP (cyto) + 1.0 UTP (extr) => 1.0 dTTP (extr) + 1.0 UTP (cyto), no gene assigned.
- C00459_dTTP [extracellular] + C00360_dAMP [cytoplasmic] -> C00360_dAMP [extracellular] + C00459_dTTP [cytoplasmic]. 1.0 dTTP (extr) + 1.0 dAMP (cyto) => 1.0 dAMP (extr) + 1.0 dTTP (cyto), no gene assigned.
- C00363_dTDP [extracellular] + C00459_dTTP [cytoplasmic] -> C00459_dTTP [extracellular] + C00363_dTDP [cytoplasmic]. 1.0 dTDP (extr) + 1.0 dTTP (cyto) => 1.0 dTTP (extr) + 1.0 dTDP (cyto), no gene assigned.
- C01081_Thiamin monophosphate [extracellular] + C00363_dTDP [cytoplasmic] -> C00363_dTDP [extracellular] + C01081_Thiamin monophosphate [cytoplasmic]. 1.0 Thiamin monophosphate (extr) + 1.0 dTDP (cyto) => 1.0 Thiamin monophosphate (cyto) + 1.0 dTDP (extr), no gene assigned.
- C01081_Thiamin monophosphate [cytoplasmic] + C00075_UTP [extracellular] -> C00075_UTP [cytoplasmic] + C01081_Thiamin monophosphate [extracellular]. 1.0 Thiamin monophosphate (cyto) + 1.0 UTP (extr) => 1.0 Thiamin monophosphate (extr) + 1.0 UTP (cyto), no gene assigned.
- C00365_dUMP [cytoplasmic] + C01081_Thiamin monophosphate [extracellular] -> C01081_Thiamin monophosphate [cytoplasmic] + C00365_dUMP [extracellular]. 1.0 Thiamin monophosphate (extr) + 1.0 dUMP (cyto) => 1.0 Thiamin monophosphate (cyto) + 1.0 dUMP (extr), no gene assigned.
- C00459_dTTP [extracellular] + C01081_Thiamin monophosphate [cytoplasmic] -> C00459_dTTP [cytoplasmic] + C01081_Thiamin monophosphate [extracellular]. 1.0 Thiamin monophosphate (cyto) + 1.0 dTTP (extr) => 1.0 Thiamin monophosphate (extr) + 1.0 dTTP (cyto), no gene assigned.
- C00459_dTTP [cytoplasmic] + C01081_Thiamin monophosphate [extracellular] -> C00459_dTTP [extracellular] + C01081_Thiamin monophosphate [cytoplasmic]. 1.0 Thiamin monophosphate (extr) + 1.0 dTTP (cyto) => 1.0 Thiamin monophosphate (cyto) + 1.0 dTTP (extr), no gene assigned.
- C00459_dTTP [extracellular] + C00239_dCMP [cytoplasmic] -> C00459_dTTP [cytoplasmic] + C00239_dCMP [extracellular]. 1.0 dCMP (cyto) + 1.0 dTTP (extr) => 1.0 dCMP (extr) + 1.0 dTTP (cyto), no gene assigned.
- C00459_dTTP [extracellular] + C00364_dTMP [cytoplasmic] -> C00459_dTTP [cytoplasmic] + C00364_dTMP [extracellular]. 1.0 dTTP (extr) + 1.0 dTMP (cyto) => 1.0 dTMP (extr) + 1.0 dTTP (cyto), no gene assigned.
- C00459_dTTP [extracellular] + C00063_CTP [cytoplasmic] -> C00459_dTTP [cytoplasmic] + C00063_CTP [extracellular]. 1.0 CTP (cyto) + 1.0 dTTP (extr) => 1.0 dTTP (cyto) + 1.0 CTP (extr), no gene assigned.
- C00459_dTTP [extracellular] + C00365_dUMP [cytoplasmic] -> C00459_dTTP [cytoplasmic] + C00365_dUMP [extracellular]. 1.0 dTTP (extr) + 1.0 dUMP (cyto) => 1.0 dUMP (extr) + 1.0 dTTP (cyto), no gene assigned.
- C01081_Thiamin monophosphate [extracellular] + C00015_UDP [cytoplasmic] -> C01081_Thiamin monophosphate [cytoplasmic] + C00015_UDP [extracellular]. 1.0 Thiamin monophosphate (extr) + 1.0 UDP (cyto) => 1.0 Thiamin monophosphate (cyto) + 1.0 UDP (extr), no gene assigned.
- C01081_Thiamin monophosphate [extracellular] + C01346_dUDP [cytoplasmic] -> C01081_Thiamin monophosphate [cytoplasmic] + C01346_dUDP [extracellular]. 1.0 Thiamin monophosphate (extr) + 1.0 dUDP (cyto) => 1.0 Thiamin monophosphate (cyto) + 1.0 dUDP (extr), no gene assigned.
- C00106_Uracil [cytoplasmic] + C01081_Thiamin monophosphate [extracellular] -> C00106_Uracil [extracellular] + C01081_Thiamin monophosphate [cytoplasmic]. 1.0 Thiamin monophosphate (extr) + 1.0 Uracil (cyto) => 1.0 Thiamin monophosphate (cyto) + 1.0 Uracil (extr), no gene assigned.
- C00106_Uracil [extracellular] + C00080_H+ [extracellular] <-> C00106_Uracil [cytoplasmic] + C00080_H+ [cytoplasmic]. 1.0 Uracil (extr) + 1.0 H+ (extr) <=> 1.0 Uracil (cyto) + 1.0 H+ (cyto), no gene assigned.
- C01165_L-Glutamate 5-semialdehyde [extracellular] + C00080_H+ [extracellular] <-> C01165_L-Glutamate 5-semialdehyde [cytoplasmic] + C00080_H+ [cytoplasmic]. 1.0 L-Glutamate 5-semialdehyde (extr) + 1.0 H+ (extr) <=> 1.0 L-Glutamate 5-semialdehyde (cyto) + 1.0 H+ (cyto), no gene assigned.
- C02356_(S)-2-Aminobutanoate [cytoplasmic] + C00080_H+ [cytoplasmic] -> C02356_(S)-2-Aminobutanoate [extracellular] + C00080_H+ [extracellular]. 1.0 (S)-2-Aminobutanoate (cyto) + 1.0 H+ (cyto) => 1.0 (S)-2-Aminobutanoate (extr) + 1.0 H+ (extr), no gene assigned.
- C00080_H+ [extracellular] + C00221_beta-D-Glucose [extracellular] -> C00221_beta-D-Glucose [cytoplasmic] + C00080_H+ [cytoplasmic]. 1.0 beta-D-Glucose (extr) + 1.0 H+ (extr) => 1.0 H+ (cyto) + 1.0 beta-D-Glucose (cyto), no gene assigned.
- C00080_H+ [extracellular] + C02749_S-Alkyl-L-cysteine [extracellular] <-> C00080_H+ [cytoplasmic] + C02749_S-Alkyl-L-cysteine [cytoplasmic]. 1.0 S-Alkyl-L-cysteine (extr) + 1.0 H+ (extr) <=> 1.0 S-Alkyl-L-cysteine (cyto) + 1.0 H+ (cyto), no gene assigned.
- C01419_Cys-Gly [cytoplasmic] + C00080_H+ [cytoplasmic] -> C01419_Cys-Gly [extracellular] + C00080_H+ [extracellular]. 1.0 Cys-Gly (cyto) + 1.0 H+ (cyto) => 1.0 Cys-Gly (extr) + 1.0 H+ (extr), no gene assigned.
- C00101_Tetrahydrofolate [extracellular] + C00080_H+ [extracellular] -> C00101_Tetrahydrofolate [cytoplasmic] + C00080_H+ [cytoplasmic]. 1.0 Tetrahydrofolate (extr) + 1.0 H+ (extr) => 1.0 H+ (cyto) + 1.0 Tetrahydrofolate (cyto), no gene assigned.
- C02872_Peptide diphthamide [extracellular] + C00080_H+ [extracellular] <-> C02872_Peptide diphthamide [cytoplasmic] + C00080_H+ [cytoplasmic]. 1.0 Peptide diphthamide (extr) + 1.0 H+ (extr) <=> 1.0 H+ (cyto) + 1.0 Peptide diphthamide (cyto), no gene assigned.
- C00080_H+ [extracellular] + C00105_UMP [cytoplasmic] <-> C00080_H+ [cytoplasmic] + C00105_UMP [extracellular]. 1.0 UMP (cyto) + 1.0 H+ (extr) <=> 1.0 UMP (extr) + 1.0 H+ (cyto), no gene assigned.
- C00315_Spermidine [cytoplasmic] + C00080_H+ [extracellular] <-> C00315_Spermidine [extracellular] + C00080_H+ [cytoplasmic]. 1.0 Spermidine (cyto) + 1.0 H+ (extr) <=> 1.0 H+ (cyto) + 1.0 Spermidine (extr), no gene assigned.
- C01262_beta-Alanyl-N(pi)-methyl-L-histidine [cytoplasmic] + C00080_H+ [cytoplasmic] -> C01262_beta-Alanyl-N(pi)-methyl-L-histidine [extracellular] + C00080_H+ [extracellular]. 1.0 beta-Alanyl-N(pi)-methyl-L-histidine (cyto) + 1.0 H+ (cyto) => 1.0 beta-Alanyl-N(pi)-methyl-L-histidine (extr) + 1.0 H+ (extr), no gene assigned.
- C00080_H+ [extracellular] + C00031_D-Glucose [extracellular] -> C00080_H+ [cytoplasmic] + C00031_D-Glucose [cytoplasmic]. 1.0 D-Glucose (extr) + 1.0 H+ (extr) => 1.0 D-Glucose (cyto) + 1.0 H+ (cyto), no gene assigned.
- C00031_D-Glucose [extracellular] <-> C00031_D-Glucose [cytoplasmic]. 1.0 D-Glucose (extr) <=> 1.0 D-Glucose (cyto), no gene assigned.
- C00031_D-Glucose [cytoplasmic] -> C00031_D-Glucose [extracellular]. 1.0 D-Glucose (cyto) => 1.0 D-Glucose (extr), no gene assigned.
- C00031_D-Glucose [extracellular] -> C00031_D-Glucose [cytoplasmic]. 1.0 D-Glucose (extr) => 1.0 D-Glucose (cyto), no gene assigned.
- C00019_S-Adenosyl-L-methionine [cytoplasmic] + C00080_H+ [cytoplasmic] -> C00019_S-Adenosyl-L-methionine [extracellular] + C00080_H+ [extracellular]. 1.0 S-Adenosyl-L-methionine (cyto) + 1.0 H+ (cyto) => 1.0 S-Adenosyl-L-methionine (extr) + 1.0 H+ (extr), no gene assigned.
- C00019_S-Adenosyl-L-methionine [extracellular] -> C00019_S-Adenosyl-L-methionine [cytoplasmic]. 1.0 S-Adenosyl-L-methionine (extr) => 1.0 S-Adenosyl-L-methionine (cyto), no gene assigned.
- C00019_S-Adenosyl-L-methionine [extracellular] + C00080_H+ [extracellular] <-> C00019_S-Adenosyl-L-methionine [cytoplasmic] + C00080_H+ [cytoplasmic]. 1.0 S-Adenosyl-L-methionine (extr) + 1.0 H+ (extr) <=> 1.0 S-Adenosyl-L-methionine (cyto) + 1.0 H+ (cyto), no gene assigned.
- C00019_S-Adenosyl-L-methionine [cytoplasmic] <-> C00019_S-Adenosyl-L-methionine [mitochondria]. S-Adenosyl-L-Methionine (Cyto) <=> S-Adenosyl-L-Methionine (Mito), no gene assigned.
- C00188_L-Threonine [cytoplasmic] + C00080_H+ [extracellular] <-> C00188_L-Threonine [extracellular] + C00080_H+ [cytoplasmic]. 1.0 L-Threonine (cyto) + 1.0 H+ (extr) <=> 1.0 H+ (cyto) + 1.0 L-Threonine (extr), no gene assigned.
- C00080_H+ [cytoplasmic] + C00669_gamma-L-Glutamyl-L-cysteine [cytoplasmic] -> C00080_H+ [extracellular] + C00669_gamma-L-Glutamyl-L-cysteine [extracellular]. 1.0 gamma-L-Glutamyl-L-cysteine (cyto) + 1.0 H+ (cyto) => 1.0 gamma-L-Glutamyl-L-cysteine (extr) + 1.0 H+ (extr), no gene assigned.
- C00133_D-Alanine [extracellular] + C00080_H+ [extracellular] -> C00133_D-Alanine [cytoplasmic] + C00080_H+ [cytoplasmic]. 1.0 D-Alanine (extr) + 1.0 H+ (extr) => 1.0 D-Alanine (cyto) + 1.0 H+ (cyto), no gene assigned.
- C00148_L-Proline [extracellular] + C00080_H+ [extracellular] <-> C00148_L-Proline [cytoplasmic] + C00080_H+ [cytoplasmic]. 1.0 L-Proline (extr) + 1.0 H+ (extr) <=> 1.0 L-Proline (cyto) + 1.0 H+ (cyto), no gene assigned.
- C00080_H+ [cytoplasmic] + C00792_D-Arginine [cytoplasmic] -> C00080_H+ [extracellular] + C00792_D-Arginine [extracellular]. 1.0 D-Arginine (cyto) + 1.0 H+ (cyto) => 1.0 D-Arginine (extr) + 1.0 H+ (extr), no gene assigned.
- C00073_L-Methionine [extracellular] + C00080_H+ [extracellular] -> C00080_H+ [cytoplasmic] + C00073_L-Methionine [cytoplasmic]. 1.0 L-Methionine (extr) + 1.0 H+ (extr) => 1.0 H+ (cyto) + 1.0 L-Methionine (cyto), no gene assigned.
- C00073_L-Methionine [extracellular] + C00080_H+ [extracellular] <-> C00080_H+ [cytoplasmic] + C00073_L-Methionine [cytoplasmic]. 1.0 L-Methionine (extr) + 1.0 H+ (extr) <=> 1.0 H+ (cyto) + 1.0 L-Methionine (cyto), no gene assigned.
- C00080_H+ [cytoplasmic] + C00073_L-Methionine [cytoplasmic] -> C00073_L-Methionine [extracellular] + C00080_H+ [extracellular]. 1.0 H+ (cyto) + 1.0 L-Methionine (cyto) => 1.0 L-Methionine (extr) + 1.0 H+ (extr), no gene assigned.
- C00073_L-Methionine [extracellular] -> C00073_L-Methionine [cytoplasmic]. 1.0 L-Methionine (extr) => 1.0 L-Methionine (cyto), no gene assigned.
- C00073_L-Methionine [cytoplasmic] <-> C00073_L-Methionine [mitochondria]. L-Methionine (Cyto) <=> L-Methionine (Mito), no gene assigned.
- C00255_Riboflavin [extracellular] + C00080_H+ [extracellular] -> C00255_Riboflavin [cytoplasmic] + C00080_H+ [cytoplasmic]. 1.0 Riboflavin (extr) + 1.0 H+ (extr) => 1.0 Riboflavin (cyto) + 1.0 H+ (cyto), no gene assigned.
- 2 C05697_Selenate [cytoplasmic] + C00080_H+ [extracellular] <-> 2 C05697_Selenate [extracellular] + C00080_H+ [cytoplasmic]. 2.0 Selenate (cyto) + 1.0 H+ (extr) <=> 2.0 Selenate (extr) + 1.0 H+ (cyto), no gene assigned.
- C05848_4-Hydroxy-3-polyprenylbenzoate [extracellular] + C00002_ATP [cytoplasmic] + C00080_H+ [cytoplasmic] + C00001 [cytoplasmic] -> C00008_ADP [cytoplasmic] + C05848_4-Hydroxy-3-polyprenylbenzoate [cytoplasmic] + C00009_Orthophosphate [cytoplasmic] + C00080_H+ [extracellular]. 1.0 H2O (cyto) + 1.0 ATP (cyto) + 1.0 H+ (cyto) + 1.0 4-Hydroxy-3-polyprenylbenzoate (extr) => 1.0 ADP (cyto) + 1.0 4-Hydroxy-3-polyprenylbenzoate (cyto) + 1.0 Orthophosphate (cyto) + 1.0 H+ (extr), no gene assigned.
- C00008_ADP [cytoplasmic] + C00020_AMP [extracellular] -> C00008_ADP [extracellular] + C00020_AMP [cytoplasmic]. 1.0 ADP (cyto) + 1.0 AMP (extr) => 1.0 AMP (cyto) + 1.0 ADP (extr), no gene assigned.
- C00008_ADP [extracellular] + C00002_ATP [cytoplasmic] -> C00008_ADP [cytoplasmic] + C00002_ATP [extracellular]. 1.0 ATP (cyto) + 1.0 ADP (extr) => 1.0 ATP (extr) + 1.0 ADP (cyto), no gene assigned.
- C00002_ATP [extracellular] + C00080_H+ [cytoplasmic] -> C00002_ATP [cytoplasmic] + C00080_H+ [extracellular]. 1.0 ATP (extr) + 1.0 H+ (cyto) => 1.0 ATP (cyto) + 1.0 H+ (extr), no gene assigned.
- C05103_4alpha-Methylzymosterol [extracellular] + C00002_ATP [cytoplasmic] + C00001 [cytoplasmic] -> C05103_4alpha-Methylzymosterol [cytoplasmic] + C00008_ADP [cytoplasmic] + C00009_Orthophosphate [cytoplasmic]. 1.0 H2O (cyto) + 1.0 ATP (cyto) + 1.0 4alpha-Methylzymosterol (extr) => 1.0 ADP (cyto) + 1.0 Orthophosphate (cyto) + 1.0 4alpha-Methylzymosterol (cyto), no gene assigned.
- C00002_ATP [mitochondria] + C00008_ADP [cytoplasmic] -> C00008_ADP [mitochondria] + C00002_ATP [cytoplasmic]. ATP (mito) + ADP (cyto) => ATP (cyto) + ADP (mito), no gene assigned.
- C00386_Carnosine [cytoplasmic] + C00002_ATP [cytoplasmic] + C00001 [cytoplasmic] -> C00008_ADP [cytoplasmic] + C00386_Carnosine [extracellular] + C00009_Orthophosphate [cytoplasmic]. 1.0 H2O (cyto) + 1.0 Carnosine (cyto) + 1.0 ATP (cyto) => 1.0 Carnosine (extr) + 1.0 ADP (cyto) + 1.0 Orthophosphate (cyto), no gene assigned.
- C00009_Orthophosphate [mitochondria] + C00149_(S)-Malate [cytoplasmic] <-> C00149_(S)-Malate [mitochondria] + C00009_Orthophosphate [cytoplasmic]. Malate (Cyto) + Orthophosphate (Mito) <=> Malate (Mito) + Orthophosphate (Cyto), no gene assigned.
- 2 C00009_Orthophosphate [cytoplasmic] + C00080_H+ [extracellular] <-> 2 C00009_Orthophosphate [extracellular] + C00080_H+ [cytoplasmic]. 2.0 Orthophosphate (cyto) + 1.0 H+ (extr) <=> 1.0 H+ (cyto) + 2.0 Orthophosphate (extr), no gene assigned.
- C00009_Orthophosphate [extracellular] -> C00009_Orthophosphate [cytoplasmic]. 1.0 Orthophosphate (extr) => 1.0 Orthophosphate (cyto), no gene assigned.
- C00009_Orthophosphate [cytoplasmic] + C00149_(S)-Malate [extracellular] -> C00009_Orthophosphate [extracellular] + C00149_(S)-Malate [cytoplasmic]. 1.0 (S)-Malate (extr) + 1.0 Orthophosphate (cyto) => 1.0 (S)-Malate (cyto) + 1.0 Orthophosphate (extr), no gene assigned.
- C00036_Oxaloacetate [cytoplasmic] + C00009_Orthophosphate [extracellular] -> C00036_Oxaloacetate [extracellular] + C00009_Orthophosphate [cytoplasmic]. 1.0 Oxaloacetate (cyto) + 1.0 Orthophosphate (extr) => 1.0 Oxaloacetate (extr) + 1.0 Orthophosphate (cyto), no gene assigned.
- C00009_Orthophosphate [cytoplasmic] <-> C00009_Orthophosphate [mitochondria]. Orthophosphate (cyto) <=> Orthophosphate (mito), no gene assigned.
- C00059_Sulfate [cytoplasmic] + C00009_Orthophosphate [extracellular] <-> C00059_Sulfate [extracellular] + C00009_Orthophosphate [cytoplasmic]. 1.0 Orthophosphate (extr) + 1.0 Sulfate (cyto) <=> 1.0 Sulfate (extr) + 1.0 Orthophosphate (cyto), no gene assigned.
- C00009_Orthophosphate [extracellular] <-> C00009_Orthophosphate [cytoplasmic]. Orthophosphate (Extr) <=> Orthophosphate (Cyto), no gene assigned.
- C00009_Orthophosphate [extracellular] + C00080_H+ [extracellular] <-> C00080_H+ [cytoplasmic] + C00009_Orthophosphate [cytoplasmic]. 1.0 Orthophosphate (extr) + 1.0 H+ (extr) <=> 1.0 H+ (cyto) + 1.0 Orthophosphate (cyto), no gene assigned.
- C00224_Adenylyl sulfate [extracellular] + C00009_Orthophosphate [cytoplasmic] <-> C00009_Orthophosphate [extracellular] + C00224_Adenylyl sulfate [cytoplasmic]. 1.0 Adenylyl sulfate (extr) + 1.0 Orthophosphate (cyto) <=> 1.0 Adenylyl sulfate (cyto) + 1.0 Orthophosphate (extr), no gene assigned.
- C00009_Orthophosphate [cytoplasmic] <-> C00009_Orthophosphate [extracellular]. 1.0 Orthophosphate (cyto) <=> 1.0 Orthophosphate (extr), no gene assigned.
- C00009_Orthophosphate [extracellular] + C00080_H+ [extracellular] -> C00080_H+ [cytoplasmic] + C00009_Orthophosphate [cytoplasmic]. 1.0 Orthophosphate (extr) + 1.0 H+ (extr) => 1.0 H+ (cyto) + 1.0 Orthophosphate (cyto), no gene assigned.
- C00009_Orthophosphate [cytoplasmic] + C00122_Fumarate [extracellular] -> C00009_Orthophosphate [extracellular] + C00122_Fumarate [cytoplasmic]. 1.0 Fumarate (extr) + 1.0 Orthophosphate (cyto) => 1.0 Fumarate (cyto) + 1.0 Orthophosphate (extr), no gene assigned.
- C00059_Sulfate [cytoplasmic] + C00009_Orthophosphate [extracellular] -> C00059_Sulfate [extracellular] + C00009_Orthophosphate [cytoplasmic]. 1.0 Orthophosphate (extr) + 1.0 Sulfate (cyto) => 1.0 Sulfate (extr) + 1.0 Orthophosphate (cyto), no gene assigned.
- C00009_Orthophosphate [cytoplasmic] + C00053_3'-Phosphoadenylyl sulfate [extracellular] -> C00009_Orthophosphate [extracellular] + C00053_3'-Phosphoadenylyl sulfate [cytoplasmic]. 1.0 Orthophosphate (cyto) + 1.0 3'-Phosphoadenylyl sulfate (extr) => 1.0 3'-Phosphoadenylyl sulfate (cyto) + 1.0 Orthophosphate (extr), no gene assigned.
- C00049_L-Aspartate [extracellular] + C00009_Orthophosphate [cytoplasmic] -> C00049_L-Aspartate [cytoplasmic] + C00009_Orthophosphate [extracellular]. 1.0 Orthophosphate (cyto) + 1.0 L-Aspartate (extr) => 1.0 L-Aspartate (cyto) + 1.0 Orthophosphate (extr), no gene assigned.
- C00049_L-Aspartate [mitochondria] + C00302_Glutamate [cytoplasmic] <-> C00049_L-Aspartate [cytoplasmic] + C00302_Glutamate [mitochondria]. L-Aspartate (Mito) + Glutamate (Cyto) <=> L-Aspartate (Cyto) + GLutamate (Mito), no gene assigned.
- C00049_L-Aspartate [cytoplasmic] + C00080_H+ [extracellular] -> C00049_L-Aspartate [extracellular] + C00080_H+ [cytoplasmic]. 1.0 L-Aspartate (cyto) + 1.0 H+ (extr) => 1.0 H+ (cyto) + 1.0 L-Aspartate (extr), no gene assigned.
- C00049_L-Aspartate [extracellular] -> C00049_L-Aspartate [cytoplasmic]. 1.0 L-Aspartate (extr) => 1.0 L-Aspartate (cyto), no gene assigned.
- C00049_L-Aspartate [extracellular] + C00080_H+ [extracellular] <-> C00049_L-Aspartate [cytoplasmic] + C00080_H+ [cytoplasmic]. 1.0 L-Aspartate (extr) + 1.0 H+ (extr) <=> 1.0 L-Aspartate (cyto) + 1.0 H+ (cyto), no gene assigned.
- C00049_L-Aspartate [mitochondria] + C00080_H+ [mitochondria] <-> C00049_L-Aspartate [cytoplasmic] + C00080_H+ [cytoplasmic]. L-Aspartate (Cyto) <=> L-Aspartate (Mito), no gene assigned.
- C00049_L-Aspartate [cytoplasmic] + C00080_H+ [cytoplasmic] -> C00049_L-Aspartate [extracellular] + C00080_H+ [extracellular]. 1.0 L-Aspartate (cyto) + 1.0 H+ (cyto) => 1.0 L-Aspartate (extr) + 1.0 H+ (extr), no gene assigned.
- C00049_L-Aspartate [extracellular] + C00080_H+ [extracellular] -> C00049_L-Aspartate [cytoplasmic] + C00080_H+ [cytoplasmic]. 1.0 L-Aspartate (extr) + 1.0 H+ (extr) => 1.0 L-Aspartate (cyto) + 1.0 H+ (cyto), no gene assigned.
- C00300_Creatine [cytoplasmic] + C00080_H+ [cytoplasmic] -> C00300_Creatine [extracellular] + C00080_H+ [extracellular]. 1.0 Creatine (cyto) + 1.0 H+ (cyto) => 1.0 Creatine (extr) + 1.0 H+ (extr), no gene assigned.
- C00080_H+ [extracellular] + C00135_L-Histidine [cytoplasmic] -> C00135_L-Histidine [extracellular] + C00080_H+ [cytoplasmic]. 1.0 L-Histidine (cyto) + 1.0 H+ (extr) => 1.0 L-Histidine (extr) + 1.0 H+ (cyto), no gene assigned.
- C00080_H+ [extracellular] + C00099_beta-Alanine [extracellular] <-> C00080_H+ [cytoplasmic] + C00099_beta-Alanine [cytoplasmic]. 1.0 beta-Alanine (extr) + 1.0 H+ (extr) <=> 1.0 beta-Alanine (cyto) + 1.0 H+ (cyto), no gene assigned.
- C00078_L-Tryptophan [extracellular] + C00080_H+ [extracellular] <-> C00078_L-Tryptophan [cytoplasmic] + C00080_H+ [cytoplasmic]. 1.0 L-Tryptophan (extr) + 1.0 H+ (extr) <=> 1.0 H+ (cyto) + 1.0 L-Tryptophan (cyto), no gene assigned.
- C00078_L-Tryptophan [mitochondria] + C00080_H+ [mitochondria] <-> C00078_L-Tryptophan [cytoplasmic] + C00080_H+ [cytoplasmic]. L-Tryptophan (Mito) + H+ (Mito) <=> L-Tryptophan (Cyto) + H+ (Cyto), no gene assigned.
- C00078_L-Tryptophan [cytoplasmic] + C00080_H+ [cytoplasmic] -> C00078_L-Tryptophan [extracellular] + C00080_H+ [extracellular]. 1.0 H+ (cyto) + 1.0 L-Tryptophan (cyto) => 1.0 L-Tryptophan (extr) + 1.0 H+ (extr), no gene assigned.
- C00078_L-Tryptophan [extracellular] -> C00078_L-Tryptophan [cytoplasmic]. 1.0 L-Tryptophan (extr) => 1.0 L-Tryptophan (cyto), no gene assigned.
- C00078_L-Tryptophan [extracellular] + C00080_H+ [extracellular] -> C00078_L-Tryptophan [cytoplasmic] + C00080_H+ [cytoplasmic]. 1.0 L-Tryptophan (extr) + 1.0 H+ (extr) => 1.0 H+ (cyto) + 1.0 L-Tryptophan (cyto), no gene assigned.
- C00627_Pyridoxine phosphate [extracellular] + C00080_H+ [extracellular] <-> C00080_H+ [cytoplasmic] + C00627_Pyridoxine phosphate [cytoplasmic]. 1.0 Pyridoxine phosphate (extr) + 1.0 H+ (extr) <=> 1.0 H+ (cyto) + 1.0 Pyridoxine phosphate (cyto), no gene assigned.
- C00002_ATP [cytoplasmic] + C00080_H+ [cytoplasmic] + C03968_1-Alkyl-sn-glycero-3-phosphate [extracellular] + C00001 [cytoplasmic] -> C00008_ADP [cytoplasmic] + C00009_Orthophosphate [cytoplasmic] + C00080_H+ [extracellular] + C03968_1-Alkyl-sn-glycero-3-phosphate [cytoplasmic]. 1.0 H2O (cyto) + 1.0 1-Alkyl-sn-glycero-3-phosphate (extr) + 1.0 ATP (cyto) + 1.0 H+ (cyto) => 1.0 1-Alkyl-sn-glycero-3-phosphate (cyto) + 1.0 ADP (cyto) + 1.0 Orthophosphate (cyto) + 1.0 H+ (extr), no gene assigned.
- C00022_Pyruvate [extracellular] + C00080_H+ [extracellular] -> C00022_Pyruvate [cytoplasmic] + C00080_H+ [cytoplasmic]. 1.0 Pyruvate (extr) + 1.0 H+ (extr) => 1.0 Pyruvate (cyto) + 1.0 H+ (cyto), no gene assigned.
- C00022_Pyruvate [cytoplasmic] + C00080_H+ [cytoplasmic] <-> C00080_H+ [mitochondria] + C00022_Pyruvate [mitochondria]. Pyruvate (Cyto) + H+ (Cyto) <=> Pyruvate (Mito) + H+ (Mito), no gene assigned.
- C00387_Guanosine [cytoplasmic] + C00080_H+ [cytoplasmic] <-> C00387_Guanosine [mitochondria] + C00080_H+ [mitochondria]. Guanosine (Cyto) + H+ (Cyto) <=> Guanosine (Mito) H+ (Mito), no gene assigned.
- C00080_H+ [mitochondria] + C00183_L-Valine [mitochondria] <-> C00183_L-Valine [cytoplasmic] + C00080_H+ [cytoplasmic]. L-Valine (Mito) + H+ (Mito) <=> L-Valine (Cyto) + H+ (Cyto), no gene assigned.
- C00080_H+ [extracellular] + C04377_5,10-Methylenetetrahydromethanopterin [extracellular] <-> C04377_5,10-Methylenetetrahydromethanopterin [cytoplasmic] + C00080_H+ [cytoplasmic]. 1.0 5,10-Methylenetetrahydromethanopterin (extr) + 1.0 H+ (extr) <=> 1.0 5,10-Methylenetetrahydromethanopterin (cyto) + 1.0 H+ (cyto), no gene assigned.
- C00080_H+ [extracellular] + C00407_L-Isoleucine [extracellular] <-> C00080_H+ [cytoplasmic] + C00407_L-Isoleucine [cytoplasmic]. 1.0 L-Isoleucine (extr) + 1.0 H+ (extr) <=> 1.0 L-Isoleucine (cyto) + 1.0 H+ (cyto), no gene assigned.
- C01102_O-Phospho-L-homoserine [cytoplasmic] + C00080_H+ [cytoplasmic] -> C01102_O-Phospho-L-homoserine [extracellular] + C00080_H+ [extracellular]. 1.0 H+ (cyto) + 1.0 O-Phospho-L-homoserine (cyto) => 1.0 O-Phospho-L-homoserine (extr) + 1.0 H+ (extr), no gene assigned.
- C00080_H+ [extracellular] + C00647_Pyridoxamine phosphate [extracellular] -> C00080_H+ [cytoplasmic] + C00647_Pyridoxamine phosphate [cytoplasmic]. 1.0 Pyridoxamine phosphate (extr) + 1.0 H+ (extr) => 1.0 Pyridoxamine phosphate (cyto) + 1.0 H+ (cyto), no gene assigned.
- C00441_L-Aspartate 4-semialdehyde [cytoplasmic] + C00080_H+ [cytoplasmic] -> C00441_L-Aspartate 4-semialdehyde [extracellular] + C00080_H+ [extracellular]. 1.0 H+ (cyto) + 1.0 L-Aspartate 4-semialdehyde (cyto) => 1.0 L-Aspartate 4-semialdehyde (extr) + 1.0 H+ (extr), no gene assigned.
- C00415_Dihydrofolate [extracellular] + C00080_H+ [extracellular] -> C00415_Dihydrofolate [cytoplasmic] + C00080_H+ [cytoplasmic]. 1.0 Dihydrofolate (extr) + 1.0 H+ (extr) => 1.0 H+ (cyto) + 1.0 Dihydrofolate (cyto), no gene assigned.
- C00080_H+ [extracellular] + C00021_S-Adenosyl-L-homocysteine [extracellular] <-> C00080_H+ [cytoplasmic] + C00021_S-Adenosyl-L-homocysteine [cytoplasmic]. 1.0 S-Adenosyl-L-homocysteine (extr) + 1.0 H+ (extr) <=> 1.0 S-Adenosyl-L-homocysteine (cyto) + 1.0 H+ (cyto), no gene assigned.
- C00080_H+ [cytoplasmic] + C00021_S-Adenosyl-L-homocysteine [cytoplasmic] -> C00080_H+ [extracellular] + C00021_S-Adenosyl-L-homocysteine [extracellular]. 1.0 S-Adenosyl-L-homocysteine (cyto) + 1.0 H+ (cyto) => 1.0 S-Adenosyl-L-homocysteine (extr) + 1.0 H+ (extr), no gene assigned.
- C00080_H+ [extracellular] + C00021_S-Adenosyl-L-homocysteine [extracellular] -> C00080_H+ [cytoplasmic] + C00021_S-Adenosyl-L-homocysteine [cytoplasmic]. 1.0 S-Adenosyl-L-homocysteine (extr) + 1.0 H+ (extr) => 1.0 S-Adenosyl-L-homocysteine (cyto) + 1.0 H+ (cyto), no gene assigned.
- C00021_S-Adenosyl-L-homocysteine [cytoplasmic] <-> C00021_S-Adenosyl-L-homocysteine [mitochondria]. S-Adenosyl-L-Homocysteine (Cyto) <=> S-Adenosyl-L-Homocysteine (Mito), no gene assigned.
- 2 C00177_Cyanide ion [cytoplasmic] + C00080_H+ [extracellular] <-> 2 C00177_Cyanide ion [extracellular] + C00080_H+ [cytoplasmic]. 2.0 Cyanide ion (cyto) + 1.0 H+ (extr) <=> 1.0 H+ (cyto) + 2.0 Cyanide ion (extr), no gene assigned.
- C00002_ATP [cytoplasmic] + C00344_Phosphatidylglycerol [extracellular] + C00080_H+ [cytoplasmic] + C00001 [cytoplasmic] -> C00344_Phosphatidylglycerol [cytoplasmic] + C00008_ADP [cytoplasmic] + C00009_Orthophosphate [cytoplasmic] + C00080_H+ [extracellular]. 1.0 H2O (cyto) + 1.0 ATP (cyto) + 1.0 H+ (cyto) + 1.0 Phosphatidylglycerol (extr) => 1.0 ADP (cyto) + 1.0 Orthophosphate (cyto) + 1.0 Phosphatidylglycerol (cyto) + 1.0 H+ (extr), no gene assigned.
- C00438_N-Carbamoyl-L-aspartate [extracellular] + C00080_H+ [extracellular] -> C00438_N-Carbamoyl-L-aspartate [cytoplasmic] + C00080_H+ [cytoplasmic]. 1.0 N-Carbamoyl-L-aspartate (extr) + 1.0 H+ (extr) => 1.0 N-Carbamoyl-L-aspartate (cyto) + 1.0 H+ (cyto), no gene assigned.
- C00072_Ascorbate [extracellular] + C00080_H+ [extracellular] <-> C00072_Ascorbate [cytoplasmic] + C00080_H+ [cytoplasmic]. 1.0 H+ (extr) + 1.0 Ascorbate (extr) <=> 1.0 H+ (cyto) + 1.0 Ascorbate (cyto), no gene assigned.
- C00080_H+ [cytoplasmic] + C00025_L-Glutamate [cytoplasmic] -> C00025_L-Glutamate [extracellular] + C00080_H+ [extracellular]. 1.0 L-Glutamate (cyto) + 1.0 H+ (cyto) => 1.0 L-Glutamate (extr) + 1.0 H+ (extr), no gene assigned.
- C00025_L-Glutamate [extracellular] -> C00025_L-Glutamate [cytoplasmic]. 1.0 L-Glutamate (extr) => 1.0 L-Glutamate (cyto), no gene assigned.
- C00025_L-Glutamate [cytoplasmic] <-> C00025_L-Glutamate [mitochondria]. L-Glutamate (Cyto) <=> L-Glutamate (Mito), no gene assigned.
- C00080_H+ [extracellular] + C00025_L-Glutamate [cytoplasmic] -> C00025_L-Glutamate [extracellular] + C00080_H+ [cytoplasmic]. 1.0 L-Glutamate (cyto) + 1.0 H+ (extr) => 1.0 L-Glutamate (extr) + 1.0 H+ (cyto), no gene assigned.
- C00025_L-Glutamate [extracellular] + C00080_H+ [extracellular] -> C00080_H+ [cytoplasmic] + C00025_L-Glutamate [cytoplasmic]. 1.0 L-Glutamate (extr) + 1.0 H+ (extr) => 1.0 L-Glutamate (cyto) + 1.0 H+ (cyto), no gene assigned.
- C00025_L-Glutamate [extracellular] + C00080_H+ [extracellular] <-> C00080_H+ [cytoplasmic] + C00025_L-Glutamate [cytoplasmic]. 1.0 L-Glutamate (extr) + 1.0 H+ (extr) <=> 1.0 L-Glutamate (cyto) + 1.0 H+ (cyto), no gene assigned.
- C00080_H+ [extracellular] <-> C00080_H+ [cytoplasmic]. H+ (extr) <=> H+ (cyto), no gene assigned.
- C00315_Spermidine [cytoplasmic] + C00080_H+ [cytoplasmic] -> C00315_Spermidine [extracellular] + C00080_H+ [extracellular]. 1.0 H+ (cyto) + 1.0 Spermidine (cyto) => 1.0 Spermidine (extr) + 1.0 H+ (extr), no gene assigned.
- C03172_S-Methyl-L-methionine [extracellular] + C00080_H+ [extracellular] -> C03172_S-Methyl-L-methionine [cytoplasmic] + C00080_H+ [cytoplasmic]. 1.0 S-Methyl-L-methionine (extr) + 1.0 H+ (extr) => 1.0 S-Methyl-L-methionine (cyto) + 1.0 H+ (cyto), no gene assigned.
- C00002_ATP [cytoplasmic] + C00080_H+ [cytoplasmic] + C03715_O-Alkylglycerone phosphate [extracellular] + C00001 [cytoplasmic] -> C00008_ADP [cytoplasmic] + C00009_Orthophosphate [cytoplasmic] + C00080_H+ [extracellular] + C03715_O-Alkylglycerone phosphate [cytoplasmic]. 1.0 H2O (cyto) + 1.0 O-Alkylglycerone phosphate (extr) + 1.0 ATP (cyto) + 1.0 H+ (cyto) => 1.0 O-Alkylglycerone phosphate (cyto) + 1.0 ADP (cyto) + 1.0 Orthophosphate (cyto) + 1.0 H+ (extr), no gene assigned.
- C00065_L-Serine [extracellular] + C00080_H+ [extracellular] -> C00065_L-Serine [cytoplasmic] + C00080_H+ [cytoplasmic]. 1.0 L-Serine (extr) + 1.0 H+ (extr) => 1.0 H+ (cyto) + 1.0 L-Serine (cyto), no gene assigned.
- C00065_L-Serine [mitochondria] + C00080_H+ [mitochondria] <-> C00065_L-Serine [cytoplasmic] + C00080_H+ [cytoplasmic]. L-Serine (Mito) + H+ (Mito) <=> L-Serine (Cyto) + H+ (Cyto), no gene assigned.
- C00043_UDP-N-acetyl-alpha-D-glucosamine [cytoplasmic] + C00080_H+ [extracellular] <-> C00080_H+ [cytoplasmic] + C00043_UDP-N-acetyl-alpha-D-glucosamine [extracellular]. 1.0 UDP-N-acetyl-alpha-D-glucosamine (cyto) + 1.0 H+ (extr) <=> 1.0 H+ (cyto) + 1.0 UDP-N-acetyl-alpha-D-glucosamine (extr), no gene assigned.
- C00080_H+ [extracellular] + C00828_Menaquinone [extracellular] <-> C00080_H+ [cytoplasmic] + C00828_Menaquinone [cytoplasmic]. 1.0 H+ (extr) + 1.0 Menaquinone (extr) <=> 1.0 H+ (cyto) + 1.0 Menaquinone (cyto), no gene assigned.
- C00188_L-Threonine [extracellular] + C00080_H+ [extracellular] <-> C00188_L-Threonine [cytoplasmic] + C00080_H+ [cytoplasmic]. 1.0 L-Threonine (extr) + 1.0 H+ (extr) <=> 1.0 L-Threonine (cyto) + 1.0 H+ (cyto), no gene assigned.
- C01563_Carbamate [cytoplasmic] + C00080_H+ [cytoplasmic] -> C01563_Carbamate [extracellular] + C00080_H+ [extracellular]. 1.0 Carbamate (cyto) + 1.0 H+ (cyto) => 1.0 Carbamate (extr) + 1.0 H+ (extr), no gene assigned.
- C02431_L-Rhamnofuranose [extracellular] + C00080_H+ [extracellular] -> C02431_L-Rhamnofuranose [cytoplasmic] + C00080_H+ [cytoplasmic]. 1.0 L-Rhamnofuranose (extr) + 1.0 H+ (extr) => 1.0 H+ (cyto) + 1.0 L-Rhamnofuranose (cyto), no gene assigned.
- C00080_H+ [cytoplasmic] + C00542_Cystathionine [cytoplasmic] -> C00542_Cystathionine [extracellular] + C00080_H+ [extracellular]. 1.0 Cystathionine (cyto) + 1.0 H+ (cyto) => 1.0 Cystathionine (extr) + 1.0 H+ (extr), no gene assigned.
- C00064_L-Glutamine [extracellular] + C00080_H+ [extracellular] -> C00064_L-Glutamine [cytoplasmic] + C00080_H+ [cytoplasmic]. 1.0 L-Glutamine (extr) + 1.0 H+ (extr) => 1.0 H+ (cyto) + 1.0 L-Glutamine (cyto), no gene assigned.
- C00064_L-Glutamine [extracellular] + C00080_H+ [extracellular] <-> C00064_L-Glutamine [cytoplasmic] + C00080_H+ [cytoplasmic]. 1.0 L-Glutamine (extr) + 1.0 H+ (extr) <=> 1.0 H+ (cyto) + 1.0 L-Glutamine (cyto), no gene assigned.
- C00064_L-Glutamine [cytoplasmic] + C00080_H+ [cytoplasmic] -> C00064_L-Glutamine [extracellular] + C00080_H+ [extracellular]. 1.0 H+ (cyto) + 1.0 L-Glutamine (cyto) => 1.0 L-Glutamine (extr) + 1.0 H+ (extr), no gene assigned.
- C00064_L-Glutamine [extracellular] -> C00064_L-Glutamine [cytoplasmic]. 1.0 L-Glutamine (extr) => 1.0 L-Glutamine (cyto), no gene assigned.
- C00217_D-Glutamate [cytoplasmic] + C00080_H+ [extracellular] -> C00217_D-Glutamate [extracellular] + C00080_H+ [cytoplasmic]. 1.0 D-Glutamate (cyto) + 1.0 H+ (extr) => 1.0 D-Glutamate (extr) + 1.0 H+ (cyto), no gene assigned.
- C00080_H+ [cytoplasmic] + C03793_N6,N6,N6-Trimethyl-L-lysine [cytoplasmic] -> C00080_H+ [extracellular] + C03793_N6,N6,N6-Trimethyl-L-lysine [extracellular]. 1.0 H+ (cyto) + 1.0 N6,N6,N6-Trimethyl-L-lysine (cyto) => 1.0 N6,N6,N6-Trimethyl-L-lysine (extr) + 1.0 H+ (extr), no gene assigned.
- C03479_Folinic acid [extracellular] + C00080_H+ [extracellular] -> C03479_Folinic acid [cytoplasmic] + C00080_H+ [cytoplasmic]. 1.0 Folinic acid (extr) + 1.0 H+ (extr) => 1.0 Folinic acid (cyto) + 1.0 H+ (cyto), no gene assigned.
- C00515_D-Ornithine [cytoplasmic] + C00080_H+ [cytoplasmic] -> C00515_D-Ornithine [extracellular] + C00080_H+ [extracellular]. 1.0 D-Ornithine (cyto) + 1.0 H+ (cyto) => 1.0 D-Ornithine (extr) + 1.0 H+ (extr), no gene assigned.
- C00263_L-Homoserine [extracellular] + C00080_H+ [extracellular] -> C00263_L-Homoserine [cytoplasmic] + C00080_H+ [cytoplasmic]. 1.0 L-Homoserine (extr) + 1.0 H+ (extr) => 1.0 L-Homoserine (cyto) + 1.0 H+ (cyto), no gene assigned.
- C00956_L-2-Aminoadipate [cytoplasmic] + C00080_H+ [cytoplasmic] -> C00956_L-2-Aminoadipate [extracellular] + C00080_H+ [extracellular]. 1.0 L-2-Aminoadipate (cyto) + 1.0 H+ (cyto) => 1.0 L-2-Aminoadipate (extr) + 1.0 H+ (extr), no gene assigned.
- C00080_H+ [extracellular] + C05938_L-4-Hydroxyglutamate semialdehyde [extracellular] -> C00080_H+ [cytoplasmic] + C05938_L-4-Hydroxyglutamate semialdehyde [cytoplasmic]. 1.0 L-4-Hydroxyglutamate semialdehyde (extr) + 1.0 H+ (extr) => 1.0 L-4-Hydroxyglutamate semialdehyde (cyto) + 1.0 H+ (cyto), no gene assigned.
- C00217_D-Glutamate [cytoplasmic] + C00080_H+ [cytoplasmic] -> C00217_D-Glutamate [extracellular] + C00080_H+ [extracellular]. 1.0 D-Glutamate (cyto) + 1.0 H+ (cyto) => 1.0 D-Glutamate (extr) + 1.0 H+ (extr), no gene assigned.
- C00080_H+ [extracellular] + C01259_(3S)-3-Hydroxy-N6,N6,N6-trimethyl-L-lysine [extracellular] -> C00080_H+ [cytoplasmic] + C01259_(3S)-3-Hydroxy-N6,N6,N6-trimethyl-L-lysine [cytoplasmic]. 1.0 (3S)-3-Hydroxy-N6,N6,N6-trimethyl-L-lysine (extr) + 1.0 H+ (extr) => 1.0 H+ (cyto) + 1.0 (3S)-3-Hydroxy-N6,N6,N6-trimethyl-L-lysine (cyto), no gene assigned.
- C00080_H+ [cytoplasmic] + C00077_L-Ornithine [cytoplasmic] -> C00080_H+ [extracellular] + C00077_L-Ornithine [extracellular]. 1.0 H+ (cyto) + 1.0 L-Ornithine (cyto) => 1.0 L-Ornithine (extr) + 1.0 H+ (extr), no gene assigned.
- C00080_H+ [extracellular] + C00077_L-Ornithine [cytoplasmic] <-> C00080_H+ [cytoplasmic] + C00077_L-Ornithine [extracellular]. 1.0 L-Ornithine (cyto) + 1.0 H+ (extr) <=> 1.0 H+ (cyto) + 1.0 L-Ornithine (extr), no gene assigned.
- C00077_L-Ornithine [extracellular] -> C00077_L-Ornithine [cytoplasmic]. 1.0 L-Ornithine (extr) => 1.0 L-Ornithine (cyto), no gene assigned.
- C00062_L-Arginine [cytoplasmic] + C00077_L-Ornithine [extracellular] <-> C00062_L-Arginine [extracellular] + C00077_L-Ornithine [cytoplasmic]. 1.0 L-Arginine (cyto) + 1.0 L-Ornithine (extr) <=> 1.0 L-Ornithine (cyto) + 1.0 L-Arginine (extr), no gene assigned.
- C00062_L-Arginine [extracellular] -> C00062_L-Arginine [cytoplasmic]. 1.0 L-Arginine (extr) => 1.0 L-Arginine (cyto), no gene assigned.
- C00062_L-Arginine [mitochondria] <-> C00062_L-Arginine [cytoplasmic]. L-Arginine (Mito) <=> L-Arginine (Cyto), no gene assigned.
- C00062_L-Arginine [cytoplasmic] + C00080_H+ [cytoplasmic] -> C00062_L-Arginine [extracellular] + C00080_H+ [extracellular]. 1.0 L-Arginine (cyto) + 1.0 H+ (cyto) => 1.0 L-Arginine (extr) + 1.0 H+ (extr), no gene assigned.
- C00515_D-Ornithine [extracellular] + C00062_L-Arginine [cytoplasmic] <-> C00062_L-Arginine [extracellular] + C00515_D-Ornithine [cytoplasmic]. 1.0 L-Arginine (cyto) + 1.0 D-Ornithine (extr) <=> 1.0 D-Ornithine (cyto) + 1.0 L-Arginine (extr), no gene assigned.
- C00062_L-Arginine [extracellular] + C00080_H+ [extracellular] -> C00062_L-Arginine [cytoplasmic] + C00080_H+ [cytoplasmic]. 1.0 L-Arginine (extr) + 1.0 H+ (extr) => 1.0 L-Arginine (cyto) + 1.0 H+ (cyto), no gene assigned.
- C00062_L-Arginine [cytoplasmic] + C00080_H+ [extracellular] -> C00062_L-Arginine [extracellular] + C00080_H+ [cytoplasmic]. 1.0 L-Arginine (cyto) + 1.0 H+ (extr) => 1.0 H+ (cyto) + 1.0 L-Arginine (extr), no gene assigned.
- C00062_L-Arginine [extracellular] + C00080_H+ [extracellular] <-> C00062_L-Arginine [cytoplasmic] + C00080_H+ [cytoplasmic]. 1.0 L-Arginine (extr) + 1.0 H+ (extr) <=> 1.0 L-Arginine (cyto) + 1.0 H+ (cyto), no gene assigned.
- C00097_L-Cysteine [cytoplasmic] + C00080_H+ [cytoplasmic] -> C00097_L-Cysteine [extracellular] + C00080_H+ [extracellular]. 1.0 L-Cysteine (cyto) + 1.0 H+ (cyto) => 1.0 L-Cysteine (extr) + 1.0 H+ (extr), no gene assigned.